Glycerol-3-phosphate dehydrogenase [NAD(+)], cytoplasmic (gene GPD1, UniProt P21695, HMDBP00837, locus 12q12-q13); also called GPD-C, GPDH-C (part 120 of 162)

Organism: Homo sapiens

Pathways
De Novo Triacylglycerol Biosynthesis TG(20:3(5Z,8Z,11Z)/22:0/18:3(9Z,12Z,15Z)) (SMP23078); De Novo Triacylglycerol Biosynthesis TG(20:3(5Z,8Z,11Z)/22:0/18:4(6Z,9Z,12Z,15Z)) (SMP23079); De Novo Triacylglycerol Biosynthesis TG(20:3(5Z,8Z,11Z)/22:0/20:2(11Z,14Z)) (SMP34926); De Novo Triacylglycerol Biosynthesis TG(20:3(5Z,8Z,11Z)/22:0/20:3(5Z,8Z,11Z)) (SMP23069); De Novo Triacylglycerol Biosynthesis TG(20:3(5Z,8Z,11Z)/22:0/20:3(8Z,11Z,14Z)) (SMP34927); De Novo Triacylglycerol Biosynthesis TG(20:3(5Z,8Z,11Z)/22:0/20:4(5Z,8Z,11Z,14Z)) (SMP23074); De Novo Triacylglycerol Biosynthesis TG(20:3(5Z,8Z,11Z)/22:0/20:4(8Z,11Z,14Z,17Z)) (SMP23080); De Novo Triacylglycerol Biosynthesis TG(20:3(5Z,8Z,11Z)/22:0/20:5(5Z,8Z,11Z,14Z,17Z)) (SMP23081); De Novo Triacylglycerol Biosynthesis TG(20:3(5Z,8Z,11Z)/22:0/22:1(13Z)) (SMP23070); De Novo Triacylglycerol Biosynthesis TG(20:3(5Z,8Z,11Z)/22:0/22:2(13Z,16Z)) (SMP23075); De Novo Triacylglycerol Biosynthesis TG(20:3(5Z,8Z,11Z)/22:0/22:4(7Z,10Z,13Z,16Z)) (SMP23076); De Novo Triacylglycerol Biosynthesis TG(20:3(5Z,8Z,11Z)/22:0/22:5(4Z,7Z,10Z,13Z,16Z)) (SMP23077); De Novo Triacylglycerol Biosynthesis TG(20:3(5Z,8Z,11Z)/22:0/22:5(7Z,10Z,13Z,16Z,19Z)) (SMP23082); De Novo Triacylglycerol Biosynthesis TG(20:3(5Z,8Z,11Z)/22:0/22:6(4Z,7Z,10Z,13Z,16Z,19Z)) (SMP23083); De Novo Triacylglycerol Biosynthesis TG(20:3(5Z,8Z,11Z)/22:0/24:1(15Z)) (SMP23071); De Novo Triacylglycerol Biosynthesis TG(20:3(5Z,8Z,11Z)/22:1(13Z)/18:2(9Z,12Z)) (SMP23192); De Novo Triacylglycerol Biosynthesis TG(20:3(5Z,8Z,11Z)/22:1(13Z)/18:3(6Z,9Z,12Z)) (SMP23193); De Novo Triacylglycerol Biosynthesis TG(20:3(5Z,8Z,11Z)/22:1(13Z)/18:3(9Z,12Z,15Z)) (SMP23198); De Novo Triacylglycerol Biosynthesis TG(20:3(5Z,8Z,11Z)/22:1(13Z)/18:4(6Z,9Z,12Z,15Z)) (SMP23199); De Novo Triacylglycerol Biosynthesis TG(20:3(5Z,8Z,11Z)/22:1(13Z)/20:2(11Z,14Z)) (SMP34928); De Novo Triacylglycerol Biosynthesis TG(20:3(5Z,8Z,11Z)/22:1(13Z)/20:3(5Z,8Z,11Z)) (SMP23189); De Novo Triacylglycerol Biosynthesis TG(20:3(5Z,8Z,11Z)/22:1(13Z)/20:3(8Z,11Z,14Z)) (SMP34929); De Novo Triacylglycerol Biosynthesis TG(20:3(5Z,8Z,11Z)/22:1(13Z)/20:4(5Z,8Z,11Z,14Z)) (SMP23194); De Novo Triacylglycerol Biosynthesis TG(20:3(5Z,8Z,11Z)/22:1(13Z)/20:4(8Z,11Z,14Z,17Z)) (SMP23200); De Novo Triacylglycerol Biosynthesis TG(20:3(5Z,8Z,11Z)/22:1(13Z)/20:5(5Z,8Z,11Z,14Z,17Z)) (SMP23201); De Novo Triacylglycerol Biosynthesis TG(20:3(5Z,8Z,11Z)/22:1(13Z)/22:1(13Z)) (SMP23190); De Novo Triacylglycerol Biosynthesis TG(20:3(5Z,8Z,11Z)/22:1(13Z)/22:2(13Z,16Z)) (SMP23195); De Novo Triacylglycerol Biosynthesis TG(20:3(5Z,8Z,11Z)/22:1(13Z)/22:4(7Z,10Z,13Z,16Z)) (SMP23196); De Novo Triacylglycerol Biosynthesis TG(20:3(5Z,8Z,11Z)/22:1(13Z)/22:5(4Z,7Z,10Z,13Z,16Z)) (SMP23197); De Novo Triacylglycerol Biosynthesis TG(20:3(5Z,8Z,11Z)/22:1(13Z)/22:5(7Z,10Z,13Z,16Z,19Z)) (SMP23202); De Novo Triacylglycerol Biosynthesis TG(20:3(5Z,8Z,11Z)/22:1(13Z)/22:6(4Z,7Z,10Z,13Z,16Z,19Z)) (SMP23203); De Novo Triacylglycerol Biosynthesis TG(20:3(5Z,8Z,11Z)/22:1(13Z)/24:1(15Z)) (SMP23191); De Novo Triacylglycerol Biosynthesis TG(20:3(5Z,8Z,11Z)/22:2(13Z,16Z)/18:2(9Z,12Z)) (SMP23267); De Novo Triacylglycerol Biosynthesis TG(20:3(5Z,8Z,11Z)/22:2(13Z,16Z)/18:3(6Z,9Z,12Z)) (SMP23268); De Novo Triacylglycerol Biosynthesis TG(20:3(5Z,8Z,11Z)/22:2(13Z,16Z)/18:3(9Z,12Z,15Z)) (SMP23273); De Novo Triacylglycerol Biosynthesis TG(20:3(5Z,8Z,11Z)/22:2(13Z,16Z)/18:4(6Z,9Z,12Z,15Z)) (SMP23274); De Novo Triacylglycerol Biosynthesis TG(20:3(5Z,8Z,11Z)/22:2(13Z,16Z)/20:2(11Z,14Z)) (SMP34930); De Novo Triacylglycerol Biosynthesis TG(20:3(5Z,8Z,11Z)/22:2(13Z,16Z)/20:3(5Z,8Z,11Z)) (SMP23264); De Novo Triacylglycerol Biosynthesis TG(20:3(5Z,8Z,11Z)/22:2(13Z,16Z)/20:3(8Z,11Z,14Z)) (SMP34931); De Novo Triacylglycerol Biosynthesis TG(20:3(5Z,8Z,11Z)/22:2(13Z,16Z)/20:4(5Z,8Z,11Z,14Z)) (SMP23269); De Novo Triacylglycerol Biosynthesis TG(20:3(5Z,8Z,11Z)/22:2(13Z,16Z)/20:4(8Z,11Z,14Z,17Z)) (SMP23275); De Novo Triacylglycerol Biosynthesis TG(20:3(5Z,8Z,11Z)/22:2(13Z,16Z)/20:5(5Z,8Z,11Z,14Z,17Z)) (SMP23276); De Novo Triacylglycerol Biosynthesis TG(20:3(5Z,8Z,11Z)/22:2(13Z,16Z)/22:1(13Z)) (SMP23265); De Novo Triacylglycerol Biosynthesis TG(20:3(5Z,8Z,11Z)/22:2(13Z,16Z)/22:2(13Z,16Z)) (SMP23270); De Novo Triacylglycerol Biosynthesis TG(20:3(5Z,8Z,11Z)/22:2(13Z,16Z)/22:4(7Z,10Z,13Z,16Z)) (SMP23271); De Novo Triacylglycerol Biosynthesis TG(20:3(5Z,8Z,11Z)/22:2(13Z,16Z)/22:5(4Z,7Z,10Z,13Z,16Z)) (SMP23272); De Novo Triacylglycerol Biosynthesis TG(20:3(5Z,8Z,11Z)/22:2(13Z,16Z)/22:5(7Z,10Z,13Z,16Z,19Z)) (SMP23277); De Novo Triacylglycerol Biosynthesis TG(20:3(5Z,8Z,11Z)/22:2(13Z,16Z)/22:6(4Z,7Z,10Z,13Z,16Z,19Z)) (SMP23278); De Novo Triacylglycerol Biosynthesis TG(20:3(5Z,8Z,11Z)/22:2(13Z,16Z)/24:1(15Z)) (SMP23266); De Novo Triacylglycerol Biosynthesis TG(20:3(5Z,8Z,11Z)/22:4(7Z,10Z,13Z,16Z)/18:2(9Z,12Z)) (SMP23282); De Novo Triacylglycerol Biosynthesis TG(20:3(5Z,8Z,11Z)/22:4(7Z,10Z,13Z,16Z)/18:3(6Z,9Z,12Z)) (SMP23283); De Novo Triacylglycerol Biosynthesis TG(20:3(5Z,8Z,11Z)/22:4(7Z,10Z,13Z,16Z)/18:3(9Z,12Z,15Z)) (SMP23288); De Novo Triacylglycerol Biosynthesis TG(20:3(5Z,8Z,11Z)/22:4(7Z,10Z,13Z,16Z)/18:4(6Z,9Z,12Z,15Z)) (SMP23289); De Novo Triacylglycerol Biosynthesis TG(20:3(5Z,8Z,11Z)/22:4(7Z,10Z,13Z,16Z)/20:2(11Z,14Z)) (SMP34932); De Novo Triacylglycerol Biosynthesis TG(20:3(5Z,8Z,11Z)/22:4(7Z,10Z,13Z,16Z)/20:3(5Z,8Z,11Z)) (SMP23279); De Novo Triacylglycerol Biosynthesis TG(20:3(5Z,8Z,11Z)/22:4(7Z,10Z,13Z,16Z)/20:3(8Z,11Z,14Z)) (SMP34933); De Novo Triacylglycerol Biosynthesis TG(20:3(5Z,8Z,11Z)/22:4(7Z,10Z,13Z,16Z)/20:4(5Z,8Z,11Z,14Z)) (SMP23284); De Novo Triacylglycerol Biosynthesis TG(20:3(5Z,8Z,11Z)/22:4(7Z,10Z,13Z,16Z)/20:4(8Z,11Z,14Z,17Z)) (SMP23290); De Novo Triacylglycerol Biosynthesis TG(20:3(5Z,8Z,11Z)/22:4(7Z,10Z,13Z,16Z)/20:5(5Z,8Z,11Z,14Z,17Z)) (SMP23291); De Novo Triacylglycerol Biosynthesis TG(20:3(5Z,8Z,11Z)/22:4(7Z,10Z,13Z,16Z)/22:1(13Z)) (SMP23280); De Novo Triacylglycerol Biosynthesis TG(20:3(5Z,8Z,11Z)/22:4(7Z,10Z,13Z,16Z)/22:2(13Z,16Z)) (SMP23285); De Novo Triacylglycerol Biosynthesis TG(20:3(5Z,8Z,11Z)/22:4(7Z,10Z,13Z,16Z)/22:4(7Z,10Z,13Z,16Z)) (SMP23286); De Novo Triacylglycerol Biosynthesis TG(20:3(5Z,8Z,11Z)/22:4(7Z,10Z,13Z,16Z)/22:5(4Z,7Z,10Z,13Z,16Z)) (SMP23287); De Novo Triacylglycerol Biosynthesis TG(20:3(5Z,8Z,11Z)/22:4(7Z,10Z,13Z,16Z)/22:5(7Z,10Z,13Z,16Z,19Z)) (SMP23292); De Novo Triacylglycerol Biosynthesis TG(20:3(5Z,8Z,11Z)/22:4(7Z,10Z,13Z,16Z)/22:6(4Z,7Z,10Z,13Z,16Z,19Z)) (SMP23293); De Novo Triacylglycerol Biosynthesis TG(20:3(5Z,8Z,11Z)/22:4(7Z,10Z,13Z,16Z)/24:1(15Z)) (SMP23281); De Novo Triacylglycerol Biosynthesis TG(20:3(5Z,8Z,11Z)/22:5(4Z,7Z,10Z,13Z,16Z)/18:2(9Z,12Z)) (SMP23297); De Novo Triacylglycerol Biosynthesis TG(20:3(5Z,8Z,11Z)/22:5(4Z,7Z,10Z,13Z,16Z)/18:3(6Z,9Z,12Z)) (SMP23298); De Novo Triacylglycerol Biosynthesis TG(20:3(5Z,8Z,11Z)/22:5(4Z,7Z,10Z,13Z,16Z)/18:3(9Z,12Z,15Z)) (SMP23303); De Novo Triacylglycerol Biosynthesis TG(20:3(5Z,8Z,11Z)/22:5(4Z,7Z,10Z,13Z,16Z)/18:4(6Z,9Z,12Z,15Z)) (SMP23304); De Novo Triacylglycerol Biosynthesis TG(20:3(5Z,8Z,11Z)/22:5(4Z,7Z,10Z,13Z,16Z)/20:2(11Z,14Z)) (SMP34934); De Novo Triacylglycerol Biosynthesis TG(20:3(5Z,8Z,11Z)/22:5(4Z,7Z,10Z,13Z,16Z)/20:3(5Z,8Z,11Z)) (SMP23294); De Novo Triacylglycerol Biosynthesis TG(20:3(5Z,8Z,11Z)/22:5(4Z,7Z,10Z,13Z,16Z)/20:3(8Z,11Z,14Z)) (SMP34935); De Novo Triacylglycerol Biosynthesis TG(20:3(5Z,8Z,11Z)/22:5(4Z,7Z,10Z,13Z,16Z)/20:4(5Z,8Z,11Z,14Z)) (SMP23299); De Novo Triacylglycerol Biosynthesis TG(20:3(5Z,8Z,11Z)/22:5(4Z,7Z,10Z,13Z,16Z)/20:4(8Z,11Z,14Z,17Z)) (SMP23305); De Novo Triacylglycerol Biosynthesis TG(20:3(5Z,8Z,11Z)/22:5(4Z,7Z,10Z,13Z,16Z)/20:5(5Z,8Z,11Z,14Z,17Z)) (SMP23306); De Novo Triacylglycerol Biosynthesis TG(20:3(5Z,8Z,11Z)/22:5(4Z,7Z,10Z,13Z,16Z)/22:1(13Z)) (SMP23295); De Novo Triacylglycerol Biosynthesis TG(20:3(5Z,8Z,11Z)/22:5(4Z,7Z,10Z,13Z,16Z)/22:2(13Z,16Z)) (SMP23300); De Novo Triacylglycerol Biosynthesis TG(20:3(5Z,8Z,11Z)/22:5(4Z,7Z,10Z,13Z,16Z)/22:4(7Z,10Z,13Z,16Z)) (SMP23301); De Novo Triacylglycerol Biosynthesis TG(20:3(5Z,8Z,11Z)/22:5(4Z,7Z,10Z,13Z,16Z)/22:5(4Z,7Z,10Z,13Z,16Z)) (SMP23302); De Novo Triacylglycerol Biosynthesis TG(20:3(5Z,8Z,11Z)/22:5(4Z,7Z,10Z,13Z,16Z)/22:5(7Z,10Z,13Z,16Z,19Z)) (SMP23307); De Novo Triacylglycerol Biosynthesis TG(20:3(5Z,8Z,11Z)/22:5(4Z,7Z,10Z,13Z,16Z)/22:6(4Z,7Z,10Z,13Z,16Z,19Z)) (SMP23308); De Novo Triacylglycerol Biosynthesis TG(20:3(5Z,8Z,11Z)/22:5(4Z,7Z,10Z,13Z,16Z)/24:1(15Z)) (SMP23296); De Novo Triacylglycerol Biosynthesis TG(20:3(5Z,8Z,11Z)/22:5(7Z,10Z,13Z,16Z,19Z)/18:2(9Z,12Z)) (SMP23372); De Novo Triacylglycerol Biosynthesis TG(20:3(5Z,8Z,11Z)/22:5(7Z,10Z,13Z,16Z,19Z)/18:3(6Z,9Z,12Z)) (SMP23373); De Novo Triacylglycerol Biosynthesis TG(20:3(5Z,8Z,11Z)/22:5(7Z,10Z,13Z,16Z,19Z)/18:3(9Z,12Z,15Z)) (SMP23378); De Novo Triacylglycerol Biosynthesis TG(20:3(5Z,8Z,11Z)/22:5(7Z,10Z,13Z,16Z,19Z)/18:4(6Z,9Z,12Z,15Z)) (SMP23379); De Novo Triacylglycerol Biosynthesis TG(20:3(5Z,8Z,11Z)/22:5(7Z,10Z,13Z,16Z,19Z)/20:2(11Z,14Z)) (SMP34936); De Novo Triacylglycerol Biosynthesis TG(20:3(5Z,8Z,11Z)/22:5(7Z,10Z,13Z,16Z,19Z)/20:3(5Z,8Z,11Z)) (SMP23369); De Novo Triacylglycerol Biosynthesis TG(20:3(5Z,8Z,11Z)/22:5(7Z,10Z,13Z,16Z,19Z)/20:3(8Z,11Z,14Z)) (SMP34937); De Novo Triacylglycerol Biosynthesis TG(20:3(5Z,8Z,11Z)/22:5(7Z,10Z,13Z,16Z,19Z)/20:4(5Z,8Z,11Z,14Z)) (SMP23374); De Novo Triacylglycerol Biosynthesis TG(20:3(5Z,8Z,11Z)/22:5(7Z,10Z,13Z,16Z,19Z)/20:4(8Z,11Z,14Z,17Z)) (SMP23380); De Novo Triacylglycerol Biosynthesis TG(20:3(5Z,8Z,11Z)/22:5(7Z,10Z,13Z,16Z,19Z)/20:5(5Z,8Z,11Z,14Z,17Z)) (SMP23381); De Novo Triacylglycerol Biosynthesis TG(20:3(5Z,8Z,11Z)/22:5(7Z,10Z,13Z,16Z,19Z)/22:1(13Z)) (SMP23370); De Novo Triacylglycerol Biosynthesis TG(20:3(5Z,8Z,11Z)/22:5(7Z,10Z,13Z,16Z,19Z)/22:2(13Z,16Z)) (SMP23375); De Novo Triacylglycerol Biosynthesis TG(20:3(5Z,8Z,11Z)/22:5(7Z,10Z,13Z,16Z,19Z)/22:4(7Z,10Z,13Z,16Z)) (SMP23376); De Novo Triacylglycerol Biosynthesis TG(20:3(5Z,8Z,11Z)/22:5(7Z,10Z,13Z,16Z,19Z)/22:5(4Z,7Z,10Z,13Z,16Z)) (SMP23377); De Novo Triacylglycerol Biosynthesis TG(20:3(5Z,8Z,11Z)/22:5(7Z,10Z,13Z,16Z,19Z)/22:5(7Z,10Z,13Z,16Z,19Z)) (SMP23382); De Novo Triacylglycerol Biosynthesis TG(20:3(5Z,8Z,11Z)/22:5(7Z,10Z,13Z,16Z,19Z)/22:6(4Z,7Z,10Z,13Z,16Z,19Z)) (SMP23383); De Novo Triacylglycerol Biosynthesis TG(20:3(5Z,8Z,11Z)/22:5(7Z,10Z,13Z,16Z,19Z)/24:1(15Z)) (SMP23371); De Novo Triacylglycerol Biosynthesis TG(20:3(5Z,8Z,11Z)/22:6(4Z,7Z,10Z,13Z,16Z,19Z)/18:2(9Z,12Z)) (SMP23387); De Novo Triacylglycerol Biosynthesis TG(20:3(5Z,8Z,11Z)/22:6(4Z,7Z,10Z,13Z,16Z,19Z)/18:3(6Z,9Z,12Z)) (SMP23388); De Novo Triacylglycerol Biosynthesis TG(20:3(5Z,8Z,11Z)/22:6(4Z,7Z,10Z,13Z,16Z,19Z)/18:3(9Z,12Z,15Z)) (SMP23393); De Novo Triacylglycerol Biosynthesis TG(20:3(5Z,8Z,11Z)/22:6(4Z,7Z,10Z,13Z,16Z,19Z)/18:4(6Z,9Z,12Z,15Z)) (SMP23394); De Novo Triacylglycerol Biosynthesis TG(20:3(5Z,8Z,11Z)/22:6(4Z,7Z,10Z,13Z,16Z,19Z)/20:2(11Z,14Z)) (SMP34938); De Novo Triacylglycerol Biosynthesis TG(20:3(5Z,8Z,11Z)/22:6(4Z,7Z,10Z,13Z,16Z,19Z)/20:3(5Z,8Z,11Z)) (SMP23384); De Novo Triacylglycerol Biosynthesis TG(20:3(5Z,8Z,11Z)/22:6(4Z,7Z,10Z,13Z,16Z,19Z)/20:3(8Z,11Z,14Z)) (SMP34939); De Novo Triacylglycerol Biosynthesis TG(20:3(5Z,8Z,11Z)/22:6(4Z,7Z,10Z,13Z,16Z,19Z)/20:4(5Z,8Z,11Z,14Z)) (SMP23389); De Novo Triacylglycerol Biosynthesis TG(20:3(5Z,8Z,11Z)/22:6(4Z,7Z,10Z,13Z,16Z,19Z)/20:4(8Z,11Z,14Z,17Z)) (SMP23395); De Novo Triacylglycerol Biosynthesis TG(20:3(5Z,8Z,11Z)/22:6(4Z,7Z,10Z,13Z,16Z,19Z)/20:5(5Z,8Z,11Z,14Z,17Z)) (SMP23396); De Novo Triacylglycerol Biosynthesis TG(20:3(5Z,8Z,11Z)/22:6(4Z,7Z,10Z,13Z,16Z,19Z)/22:1(13Z)) (SMP23385); De Novo Triacylglycerol Biosynthesis TG(20:3(5Z,8Z,11Z)/22:6(4Z,7Z,10Z,13Z,16Z,19Z)/22:2(13Z,16Z)) (SMP23390); De Novo Triacylglycerol Biosynthesis TG(20:3(5Z,8Z,11Z)/22:6(4Z,7Z,10Z,13Z,16Z,19Z)/22:4(7Z,10Z,13Z,16Z)) (SMP23391); De Novo Triacylglycerol Biosynthesis TG(20:3(5Z,8Z,11Z)/22:6(4Z,7Z,10Z,13Z,16Z,19Z)/22:5(4Z,7Z,10Z,13Z,16Z)) (SMP23392); De Novo Triacylglycerol Biosynthesis TG(20:3(5Z,8Z,11Z)/22:6(4Z,7Z,10Z,13Z,16Z,19Z)/22:5(7Z,10Z,13Z,16Z,19Z)) (SMP23397); De Novo Triacylglycerol Biosynthesis TG(20:3(5Z,8Z,11Z)/22:6(4Z,7Z,10Z,13Z,16Z,19Z)/22:6(4Z,7Z,10Z,13Z,16Z,19Z)) (SMP23398); De Novo Triacylglycerol Biosynthesis TG(20:3(5Z,8Z,11Z)/22:6(4Z,7Z,10Z,13Z,16Z,19Z)/24:1(15Z)) (SMP23386); De Novo Triacylglycerol Biosynthesis TG(20:3(5Z,8Z,11Z)/24:0/18:2(9Z,12Z)) (SMP23087); De Novo Triacylglycerol Biosynthesis TG(20:3(5Z,8Z,11Z)/24:0/18:3(6Z,9Z,12Z)) (SMP23088); De Novo Triacylglycerol Biosynthesis TG(20:3(5Z,8Z,11Z)/24:0/18:3(9Z,12Z,15Z)) (SMP23093); De Novo Triacylglycerol Biosynthesis TG(20:3(5Z,8Z,11Z)/24:0/18:4(6Z,9Z,12Z,15Z)) (SMP23094); De Novo Triacylglycerol Biosynthesis TG(20:3(5Z,8Z,11Z)/24:0/20:2(11Z,14Z)) (SMP34940); De Novo Triacylglycerol Biosynthesis TG(20:3(5Z,8Z,11Z)/24:0/20:3(5Z,8Z,11Z)) (SMP23084); De Novo Triacylglycerol Biosynthesis TG(20:3(5Z,8Z,11Z)/24:0/20:3(8Z,11Z,14Z)) (SMP34941); De Novo Triacylglycerol Biosynthesis TG(20:3(5Z,8Z,11Z)/24:0/20:4(5Z,8Z,11Z,14Z)) (SMP23089); De Novo Triacylglycerol Biosynthesis TG(20:3(5Z,8Z,11Z)/24:0/20:4(8Z,11Z,14Z,17Z)) (SMP23095); De Novo Triacylglycerol Biosynthesis TG(20:3(5Z,8Z,11Z)/24:0/20:5(5Z,8Z,11Z,14Z,17Z)) (SMP23096); De Novo Triacylglycerol Biosynthesis TG(20:3(5Z,8Z,11Z)/24:0/22:1(13Z)) (SMP23085); De Novo Triacylglycerol Biosynthesis TG(20:3(5Z,8Z,11Z)/24:0/22:2(13Z,16Z)) (SMP23090); De Novo Triacylglycerol Biosynthesis TG(20:3(5Z,8Z,11Z)/24:0/22:4(7Z,10Z,13Z,16Z)) (SMP23091); De Novo Triacylglycerol Biosynthesis TG(20:3(5Z,8Z,11Z)/24:0/22:5(4Z,7Z,10Z,13Z,16Z)) (SMP23092); De Novo Triacylglycerol Biosynthesis TG(20:3(5Z,8Z,11Z)/24:0/22:5(7Z,10Z,13Z,16Z,19Z)) (SMP23097); De Novo Triacylglycerol Biosynthesis TG(20:3(5Z,8Z,11Z)/24:0/22:6(4Z,7Z,10Z,13Z,16Z,19Z)) (SMP23098); De Novo Triacylglycerol Biosynthesis TG(20:3(5Z,8Z,11Z)/24:0/24:1(15Z)) (SMP23086); De Novo Triacylglycerol Biosynthesis TG(20:3(5Z,8Z,11Z)/24:1(15Z)/18:2(9Z,12Z)) (SMP23207); De Novo Triacylglycerol Biosynthesis TG(20:3(5Z,8Z,11Z)/24:1(15Z)/18:3(6Z,9Z,12Z)) (SMP23208); De Novo Triacylglycerol Biosynthesis TG(20:3(5Z,8Z,11Z)/24:1(15Z)/18:3(9Z,12Z,15Z)) (SMP23213); De Novo Triacylglycerol Biosynthesis TG(20:3(5Z,8Z,11Z)/24:1(15Z)/18:4(6Z,9Z,12Z,15Z)) (SMP23214); De Novo Triacylglycerol Biosynthesis TG(20:3(5Z,8Z,11Z)/24:1(15Z)/20:2(11Z,14Z)) (SMP34942); De Novo Triacylglycerol Biosynthesis TG(20:3(5Z,8Z,11Z)/24:1(15Z)/20:3(5Z,8Z,11Z)) (SMP23204); De Novo Triacylglycerol Biosynthesis TG(20:3(5Z,8Z,11Z)/24:1(15Z)/20:3(8Z,11Z,14Z)) (SMP34943); De Novo Triacylglycerol Biosynthesis TG(20:3(5Z,8Z,11Z)/24:1(15Z)/20:4(5Z,8Z,11Z,14Z)) (SMP23209); De Novo Triacylglycerol Biosynthesis TG(20:3(5Z,8Z,11Z)/24:1(15Z)/20:4(8Z,11Z,14Z,17Z)) (SMP23215); De Novo Triacylglycerol Biosynthesis TG(20:3(5Z,8Z,11Z)/24:1(15Z)/20:5(5Z,8Z,11Z,14Z,17Z)) (SMP23216); De Novo Triacylglycerol Biosynthesis TG(20:3(5Z,8Z,11Z)/24:1(15Z)/22:1(13Z)) (SMP23205); De Novo Triacylglycerol Biosynthesis TG(20:3(5Z,8Z,11Z)/24:1(15Z)/22:2(13Z,16Z)) (SMP23210); De Novo Triacylglycerol Biosynthesis TG(20:3(5Z,8Z,11Z)/24:1(15Z)/22:4(7Z,10Z,13Z,16Z)) (SMP23211); De Novo Triacylglycerol Biosynthesis TG(20:3(5Z,8Z,11Z)/24:1(15Z)/22:5(4Z,7Z,10Z,13Z,16Z)) (SMP23212); De Novo Triacylglycerol Biosynthesis TG(20:3(5Z,8Z,11Z)/24:1(15Z)/22:5(7Z,10Z,13Z,16Z,19Z)) (SMP23217); De Novo Triacylglycerol Biosynthesis TG(20:3(5Z,8Z,11Z)/24:1(15Z)/22:6(4Z,7Z,10Z,13Z,16Z,19Z)) (SMP23218); De Novo Triacylglycerol Biosynthesis TG(20:3(5Z,8Z,11Z)/24:1(15Z)/24:1(15Z)) (SMP23206); De Novo Triacylglycerol Biosynthesis TG(20:3(8Z,11Z,14Z)/14:0/18:3(9Z,12Z,15Z)) (SMP34944); De Novo Triacylglycerol Biosynthesis TG(20:3(8Z,11Z,14Z)/14:0/18:4(6Z,9Z,12Z,15Z)) (SMP34945); De Novo Triacylglycerol Biosynthesis TG(20:3(8Z,11Z,14Z)/14:0/20:3(8Z,11Z,14Z)) (SMP34946); De Novo Triacylglycerol Biosynthesis TG(20:3(8Z,11Z,14Z)/14:0/20:4(5Z,8Z,11Z,14Z)) (SMP34947); De Novo Triacylglycerol Biosynthesis TG(20:3(8Z,11Z,14Z)/14:0/20:4(8Z,11Z,14Z,17Z)) (SMP34948); De Novo Triacylglycerol Biosynthesis TG(20:3(8Z,11Z,14Z)/14:0/20:5(5Z,8Z,11Z,14Z,17Z)) (SMP34949); De Novo Triacylglycerol Biosynthesis TG(20:3(8Z,11Z,14Z)/14:0/22:2(13Z,16Z)) (SMP34950); De Novo Triacylglycerol Biosynthesis TG(20:3(8Z,11Z,14Z)/14:0/22:4(7Z,10Z,13Z,16Z)) (SMP34951); De Novo Triacylglycerol Biosynthesis TG(20:3(8Z,11Z,14Z)/14:0/22:5(4Z,7Z,10Z,13Z,16Z)) (SMP34952); De Novo Triacylglycerol Biosynthesis TG(20:3(8Z,11Z,14Z)/14:0/22:5(7Z,10Z,13Z,16Z,19Z)) (SMP34953); De Novo Triacylglycerol Biosynthesis TG(20:3(8Z,11Z,14Z)/14:0/22:6(4Z,7Z,10Z,13Z,16Z,19Z)) (SMP34954); De Novo Triacylglycerol Biosynthesis TG(20:3(8Z,11Z,14Z)/14:1(9Z)/18:3(9Z,12Z,15Z)) (SMP34955); De Novo Triacylglycerol Biosynthesis TG(20:3(8Z,11Z,14Z)/14:1(9Z)/18:4(6Z,9Z,12Z,15Z)) (SMP34956); De Novo Triacylglycerol Biosynthesis TG(20:3(8Z,11Z,14Z)/14:1(9Z)/20:3(8Z,11Z,14Z)) (SMP34957); De Novo Triacylglycerol Biosynthesis TG(20:3(8Z,11Z,14Z)/14:1(9Z)/20:4(5Z,8Z,11Z,14Z)) (SMP34958); De Novo Triacylglycerol Biosynthesis TG(20:3(8Z,11Z,14Z)/14:1(9Z)/20:4(8Z,11Z,14Z,17Z)) (SMP34959); De Novo Triacylglycerol Biosynthesis TG(20:3(8Z,11Z,14Z)/14:1(9Z)/20:5(5Z,8Z,11Z,14Z,17Z)) (SMP34960); De Novo Triacylglycerol Biosynthesis TG(20:3(8Z,11Z,14Z)/14:1(9Z)/22:2(13Z,16Z)) (SMP34961); De Novo Triacylglycerol Biosynthesis TG(20:3(8Z,11Z,14Z)/14:1(9Z)/22:4(7Z,10Z,13Z,16Z)) (SMP34962); De Novo Triacylglycerol Biosynthesis TG(20:3(8Z,11Z,14Z)/14:1(9Z)/22:5(4Z,7Z,10Z,13Z,16Z)) (SMP34963); De Novo Triacylglycerol Biosynthesis TG(20:3(8Z,11Z,14Z)/14:1(9Z)/22:5(7Z,10Z,13Z,16Z,19Z)) (SMP34964); De Novo Triacylglycerol Biosynthesis TG(20:3(8Z,11Z,14Z)/14:1(9Z)/22:6(4Z,7Z,10Z,13Z,16Z,19Z)) (SMP34965); De Novo Triacylglycerol Biosynthesis TG(20:3(8Z,11Z,14Z)/15:0/18:3(9Z,12Z,15Z)) (SMP34966); De Novo Triacylglycerol Biosynthesis TG(20:3(8Z,11Z,14Z)/15:0/18:4(6Z,9Z,12Z,15Z)) (SMP34967); De Novo Triacylglycerol Biosynthesis TG(20:3(8Z,11Z,14Z)/15:0/20:3(8Z,11Z,14Z)) (SMP34968); De Novo Triacylglycerol Biosynthesis TG(20:3(8Z,11Z,14Z)/15:0/20:4(5Z,8Z,11Z,14Z)) (SMP34969); De Novo Triacylglycerol Biosynthesis TG(20:3(8Z,11Z,14Z)/15:0/20:4(8Z,11Z,14Z,17Z)) (SMP34970); De Novo Triacylglycerol Biosynthesis TG(20:3(8Z,11Z,14Z)/15:0/20:5(5Z,8Z,11Z,14Z,17Z)) (SMP34971); De Novo Triacylglycerol Biosynthesis TG(20:3(8Z,11Z,14Z)/15:0/22:2(13Z,16Z)) (SMP34972); De Novo Triacylglycerol Biosynthesis TG(20:3(8Z,11Z,14Z)/15:0/22:4(7Z,10Z,13Z,16Z)) (SMP34973); De Novo Triacylglycerol Biosynthesis TG(20:3(8Z,11Z,14Z)/15:0/22:5(4Z,7Z,10Z,13Z,16Z)) (SMP34974); De Novo Triacylglycerol Biosynthesis TG(20:3(8Z,11Z,14Z)/15:0/22:5(7Z,10Z,13Z,16Z,19Z)) (SMP34975); De Novo Triacylglycerol Biosynthesis TG(20:3(8Z,11Z,14Z)/15:0/22:6(4Z,7Z,10Z,13Z,16Z,19Z)) (SMP34976); De Novo Triacylglycerol Biosynthesis TG(20:3(8Z,11Z,14Z)/16:0/18:3(9Z,12Z,15Z)) (SMP34977); De Novo Triacylglycerol Biosynthesis TG(20:3(8Z,11Z,14Z)/16:0/18:4(6Z,9Z,12Z,15Z)) (SMP34978); De Novo Triacylglycerol Biosynthesis TG(20:3(8Z,11Z,14Z)/16:0/20:3(8Z,11Z,14Z)) (SMP34979); De Novo Triacylglycerol Biosynthesis TG(20:3(8Z,11Z,14Z)/16:0/20:4(5Z,8Z,11Z,14Z)) (SMP34980); De Novo Triacylglycerol Biosynthesis TG(20:3(8Z,11Z,14Z)/16:0/20:4(8Z,11Z,14Z,17Z)) (SMP34981); De Novo Triacylglycerol Biosynthesis TG(20:3(8Z,11Z,14Z)/16:0/20:5(5Z,8Z,11Z,14Z,17Z)) (SMP34982); De Novo Triacylglycerol Biosynthesis TG(20:3(8Z,11Z,14Z)/16:0/22:2(13Z,16Z)) (SMP34983); De Novo Triacylglycerol Biosynthesis TG(20:3(8Z,11Z,14Z)/16:0/22:4(7Z,10Z,13Z,16Z)) (SMP34984); De Novo Triacylglycerol Biosynthesis TG(20:3(8Z,11Z,14Z)/16:0/22:5(4Z,7Z,10Z,13Z,16Z)) (SMP34985); De Novo Triacylglycerol Biosynthesis TG(20:3(8Z,11Z,14Z)/16:0/22:5(7Z,10Z,13Z,16Z,19Z)) (SMP34986); De Novo Triacylglycerol Biosynthesis TG(20:3(8Z,11Z,14Z)/16:0/22:6(4Z,7Z,10Z,13Z,16Z,19Z)) (SMP34987); De Novo Triacylglycerol Biosynthesis TG(20:3(8Z,11Z,14Z)/16:1(9Z)/18:3(9Z,12Z,15Z)) (SMP34988); De Novo Triacylglycerol Biosynthesis TG(20:3(8Z,11Z,14Z)/16:1(9Z)/18:4(6Z,9Z,12Z,15Z)) (SMP34989); De Novo Triacylglycerol Biosynthesis TG(20:3(8Z,11Z,14Z)/16:1(9Z)/20:3(8Z,11Z,14Z)) (SMP34990); De Novo Triacylglycerol Biosynthesis TG(20:3(8Z,11Z,14Z)/16:1(9Z)/20:4(5Z,8Z,11Z,14Z)) (SMP34991); De Novo Triacylglycerol Biosynthesis TG(20:3(8Z,11Z,14Z)/16:1(9Z)/20:4(8Z,11Z,14Z,17Z)) (SMP34992)